filtered-Reactions.tbl (DriesClose/Validation-PaRMMoSaHN): CMP-legionaminate biosynthesis I
Organism: an organism or community that the file does not name
3 reactions and 2 genes.

reaction | equation | compartment | EC | gene rule | PMID
L-glutamine:D-fructose-6-phosphate isomerase (deaminating) | L-Glutamine + D-fructose-6-phosphate ⇌ L-Glutamate + D-Glucosamine phosphate | cytosol | 2.6.1.16, 5.3.1.19 | NOEMGP_02945 | -
L-glutamine:D-fructose-6-phosphate isomerase (deaminating) | L-Glutamine + 6-O-phosphonato-beta-D-fructofuranose ⇌ L-Glutamate + D-Glucosamine phosphate | cytosol | 2.6.1.16, 5.3.1.19 | NOEMGP_02945 | -
D-Glucosamine 1-phosphate 1,6-phosphomutase | D-Glucosamine1-phosphate ⇌ D-Glucosamine phosphate | cytosol | 5.4.2.10 | NOEMGP_10765 | -

Genes: NOEMGP_02945, NOEMGP_10765